One subsystem of NL_bin_2_pep (JianfengLiu1/Biohydrogen_GEMs_iMeta), a genome-scale metabolic model of an organism or community that the file does not name: 4 reactions and 4 genes.
The model file names no subsystems; reactions are grouped by the subsystem or pathway that their identifiers have in BiGG, VMH, KEGG or MetaCyc, so a group may be only a fragment of its pathway.

1. Malic enzyme (NADP), EC 1.1.1.40
   L-Malate + NADP+ → CO2 + NADPH + Pyruvate  (cytosol)
   Genes: NL_bin_2_GM001504

2. Inorganic diphosphatase, EC 3.6.1.1
   H2O + Diphosphate → H+ + 2 Phosphate  (cytosol)
   Genes: NL_bin_2_GM000217 or NL_bin_2_GM001263

3. Inorganic triphosphatase, EC 3.6.1.25
   H2O + Inorganic triphosphate → H+ + Phosphate + Diphosphate  (cytosol)
   Genes: NL_bin_2_GM000217

4. Phosphoenolpyruvate carboxykinase, EC 4.1.1.49
   ATP + Oxaloacetate → ADP + CO2 + Phosphoenolpyruvate  (cytosol)
   Genes: NL_bin_2_GM001086

Subsystem: Anaplerotic Reactions